SRR9205572.asm1 (Gibbons-Lab/2021_microbiome_course_data): Lysine metabolism
Organism: an organism or community that the file does not name
7 reactions and 3 genes.
The model file names no subsystems; reactions are grouped by the subsystem or pathway that their identifiers have in BiGG, VMH, KEGG or MetaCyc, so a group may be only a fragment of its pathway.

reaction | equation | compartment | EC | gene rule | PMID
Cadaverine aminotranferase | 1,5-Diaminopentane + 2-Oxoglutarate -> L-Glutamate + H2O + H+ + Piperideine | cytosol | - | - | -
5-aminopentanoate:2-oxoglutarate aminotransferase | 5-Aminopentanoate + 2-Oxoglutarate <-> L-Glutamate + 5-Oxopentanoate | cytosol | 2.6.1.48 | k141_66_158 | -
Glutarate-semialdehyde:NAD+ oxidoreductase | H2O + NAD+ + 5-Oxopentanoate <-> Glutarate + 2 H+ + NADH | cytosol | 1.2.1.20 | - | -
Glutaryl-CoA synthetase | ATP + CoA + Glutarate -> ADP + Glutaryl-CoA mitochondria + Phosphate | cytosol | 6.2.1.6 | k141_39_185 | -
Glutaryl CoAdihydrolipoamide S succinyltransferase | S-Glutaryldihydrolipoamide + CoA <-> Dihydrolipoamide + Glutaryl-CoA mitochondria | cytosol | 2.3.1.61 | k141_57_52 | -
Piperideine dehydrogenase | 2 H2O + NAD+ + Piperideine -> 5-Aminopentanoate + H+ + NADH | cytosol | 1.5.1 | - | -
2 Oxoadipatelipoamde 2 oxidoreductase decarboxylating and acceptor succinylating | 2 Oxoadipate + H+ + Lipoamide -> S-Glutaryldihydrolipoamide + CO2 | cytosol | 1.2.4.2 | k141_57_52 | -